AC (cumbof/muODE): pyruvate fermentation to butanol I
Organism: an organism or community that the file does not name
53 reactions and 29 genes.

1. Ethanol:NADP+ oxidoreductase (rxn00536_c0), EC 1.1.1.2
   NADP + Ethanol ⇌ H+ + NADPH + Acetaldehyde  (cytosol)
   Genes: CP102254_1_1132 or CP102254_1_1164 or CP102254_1_1428 or CP102254_1_1535 or CP102254_1_157 or CP102254_1_1631 or CP102254_1_1654 or CP102254_1_1861 or CP102254_1_2039 or CP102254_1_2366 or CP102254_1_3320 or CP102254_1_369 or CP102254_1_658

2. Succinyl-CoA:acetyl-CoA C-acyltransferase (rxn00598_c0), EC 2.3.1.16, 2.3.1.9
   CoA + 3-Oxoadipyl-CoA → Acetyl-CoA + Succinyl-CoA  (cytosol)
   Genes: CP102254_1_2108

3. Acetyl-CoA:acetyl-CoA C-acetyltransferase (rxn00178_c0), EC 2.3.1.16, 2.3.1.9
   2 Acetyl-CoA ⇌ CoA + Acetoacetyl-CoA  (cytosol)
   Genes: CP102254_1_2108

4. (S)-3-Hydroxybutanoyl-CoA:NAD+ oxidoreductase (rxn01451_c0), EC 1.1.1.35
   NAD + (S)-3-Hydroxybutyryl-CoA ⇌ H+ + NADH + Acetoacetyl-CoA  (cytosol)
   Genes: CP102254_1_2106

5. acetyl-CoA:propanoyl-CoA 2-C-acetyltransferase (rxn00676_c0), EC 2.3.1.16, 2.3.1.9
   Acetyl-CoA + Propionyl-CoA ⇌ CoA + 2-Methylacetoacetyl-CoA  (cytosol)
   Genes: CP102254_1_2108

6. butanoyl-CoA:acetyl-CoA C-butanoyltransferase (rxn00874_c0), EC 2.3.1.16, 2.3.1.9
   Acetyl-CoA + Butyryl-CoA ⇌ CoA + 3-Oxohexanoyl-CoA  (cytosol)
   Genes: CP102254_1_2108

7. (S)-Hydroxyhexanoyl-CoA:NAD+ oxidoreductase (rxn03249_c0), EC 1.1.1.35
   NAD + (S)-Hydroxyhexanoyl-CoA ⇌ H+ + NADH + 3-Oxohexanoyl-CoA  (cytosol)
   Genes: CP102254_1_2106

8. Octanoyl-CoA:acetyl-CoA C-acyltransferase (rxn02680_c0), EC 2.3.1.16, 2.3.1.9
   Acetyl-CoA + Octanoyl-CoA ⇌ CoA + 3-Oxodecanoyl-CoA  (cytosol)
   Genes: CP102254_1_2108

9. (S)-Hydroxydecanoyl-CoA:NAD+ oxidoreductase (rxn03244_c0), EC 1.1.1.35
   NAD + (S)-Hydroxydecanoyl-CoA ⇌ H+ + NADH + 3-Oxodecanoyl-CoA  (cytosol)
   Genes: CP102254_1_2106

10. myristoyl-CoA:acetylCoA C-myristoyltransferase (rxn02804_c0), EC 2.3.1.16, 2.3.1.9
   Acetyl-CoA + Myristoyl-CoA ⇌ CoA + 3-Oxopalmitoyl-CoA  (cytosol)
   Genes: CP102254_1_2108

11. (S)-3-Hydroxyhexadecanoyl-CoA:NAD+ oxidoreductase (rxn03239_c0), EC 1.1.1.35
   NAD + (S)-3-Hydroxyhexadecanoyl-CoA ⇌ H+ + NADH + 3-Oxopalmitoyl-CoA  (cytosol)
   Genes: CP102254_1_2106

12. Decanoyl-CoA:acetyl-CoA C-acyltransferase (rxn03243_c0), EC 2.3.1.16, 2.3.1.9
   Acetyl-CoA + Decanoyl-CoA ⇌ CoA + 3-Oxododecanoyl-CoA  (cytosol)
   Genes: CP102254_1_2108

13. (S)-3-Hydroxydodecanoyl-CoA:NAD+ oxidoreductase (rxn03242_c0), EC 1.1.1.35
   NAD + (S)-3-Hydroxydodecanoyl-CoA ⇌ H+ + NADH + 3-Oxododecanoyl-CoA  (cytosol)
   Genes: CP102254_1_2106

14. Hexanoyl-CoA:acetyl-CoA C-acyltransferase (rxn03248_c0), EC 2.3.1.16, 2.3.1.9
   Acetyl-CoA + Hexanoyl-CoA ⇌ CoA + 3-Oxooctanoyl-CoA  (cytosol)
   Genes: CP102254_1_2108

15. (S)-Hydroxyoctanoyl-CoA:NAD+ oxidoreductase (rxn03246_c0), EC 1.1.1.35
   NAD + (S)-Hydroxyoctanoyl-CoA ⇌ H+ + NADH + 3-Oxooctanoyl-CoA  (cytosol)
   Genes: CP102254_1_2106

16. rxn03796 (rxn03796_c0), EC 2.3.1.16, 2.3.1.9
   CoA + Benzoyl acetyl-CoA ⇌ H+ + Acetyl-CoA + Benzoyl-CoA  (cytosol)
   Genes: CP102254_1_2108

17. Acyl-CoA:acetyl-CoA C-acyltransferase (rxn05831_c0), EC 2.3.1.16, 2.3.1.9
   Acetyl-CoA + Acyl-CoA ⇌ CoA + 3-Oxoacyl-CoA  (cytosol)
   Genes: CP102254_1_2108

18. (3S)-3-Hydroxyacyl-CoA:NAD+ oxidoreductase (rxn06037_c0), EC 1.1.1.35
   NAD + (S)-3-Hydroxyacyl-CoA ⇌ H+ + NADH + 3-Oxoacyl-CoA  (cytosol)
   Genes: CP102254_1_2106

19. pyruvate ferredoxin oxidoreductase (rxn05938_c0), EC 1.2.7.1
   H+ + CO2 + Acetyl-CoA + 2 Reducedferredoxin ⇌ Pyruvate + CoA + 2 Oxidizedferredoxin  (cytosol)

20. Butyryl-CoA dehydrogenase (Etf complex) (rxn90001_c0), EC 1.3.1.109
   2 NADH + Crotonyl-CoA + 2 Oxidizedferredoxin → 2 NAD + Butyryl-CoA + 2 Reducedferredoxin  (cytosol)
   Genes: CP102254_1_1077 or CP102254_1_1078 or CP102254_1_1880 or CP102254_1_1881 or CP102254_1_1883 or CP102254_1_2103 or CP102254_1_2104 or CP102254_1_3288 or CP102254_1_3289

21. butanal:NAD+ oxidoreductase (CoA-acylating) (rxn00869_c0), EC 1.2.1.10
   NAD + CoA + Butanal ⇌ H+ + NADH + Butyryl-CoA  (cytosol)

22. butanal:NADP+ oxidoreductase (CoA-acylating) (rxn00870_c0), EC 1.2.1.57
   NADP + CoA + Butanal ⇌ H+ + NADPH + Butyryl-CoA  (cytosol)

23. Lauroyl-CoA:acetyl-CoA C-acyltransferase (rxn06510_c0), EC 2.3.1.16, 2.3.1.9
   Acetyl-CoA + Lauroyl-CoA ⇌ CoA + 3-Oxotetradecanoyl-CoA  (cytosol)
   Genes: CP102254_1_2108

24. (S)-3-Hydroxytetradecanoyl-CoA:NAD+ oxidoreductase (rxn06777_c0), EC 1.1.1.35
   H+ + NADH + 3-Oxotetradecanoyl-CoA → NAD + (S)-3-Hydroxytetradecanoyl-CoA  (cytosol)
   Genes: CP102254_1_2106

25. rxn07681 (rxn07681_c0), EC 2.3.1.16, 2.3.1.9
   Acetyl-CoA + OPC6-CoA ⇌ CoA + 3-Oxo-OPC8-CoA  (cytosol)
   Genes: CP102254_1_2108

26. rxn07680 (rxn07680_c0), EC 1.1.1.35
   NAD + 3-Hydroxy-OPC8-CoA ⇌ H+ + NADH + 3-Oxo-OPC8-CoA  (cytosol)
   Genes: CP102254_1_2106

27. rxn07685 (rxn07685_c0), EC 2.3.1.16, 2.3.1.9
   Acetyl-CoA + OPC4-CoA ⇌ CoA + 3-Oxo-OPC6-CoA  (cytosol)
   Genes: CP102254_1_2108

28. rxn07684 (rxn07684_c0), EC 1.1.1.35
   NAD + 3-Hydroxy-OPC6-CoA ⇌ H+ + NADH + 3-Oxo-OPC6-CoA  (cytosol)
   Genes: CP102254_1_2106

29. rxn07689 (rxn07689_c0), EC 2.3.1.16, 2.3.1.9
   Acetyl-CoA + (+)-7-Isojasmonic acid CoA ⇌ CoA + 3-Oxo-OPC4-CoA  (cytosol)
   Genes: CP102254_1_2108

30. rxn07688 (rxn07688_c0), EC 1.1.1.35
   NAD + 3-Hydroxy-OPC4-CoA ⇌ H+ + NADH + 3-Oxo-OPC4-CoA  (cytosol)
   Genes: CP102254_1_2106

31. rxn07727 (rxn07727_c0), EC 2.3.1.16, 2.3.1.9
   Acetyl-CoA + (4Z,7Z,10Z,13Z,16Z,19Z)-Docosahexaenoyl-CoA ⇌ CoA + (6Z,9Z,12Z,15Z,18Z,21Z)-3-Oxotetracosahexa-6,9,12,15,18,21-enoyl-CoA  (cytosol)
   Genes: CP102254_1_2108

32. rxn07743 (rxn07743_c0), EC 2.3.1.16, 2.3.1.9
   Acetyl-CoA + (4Z,7Z,10Z,13Z,16Z)-Docosapentaenoyl-CoA ⇌ CoA + (6Z,9Z,12Z,15Z,18Z)-3-Oxotetracosapenta-6,9,12,15,18-enoyl-CoA  (cytosol)
   Genes: CP102254_1_2108

33. 7-methyl-3-oxo-6-octenoyl-CoA:acetyl-CoA C-acyltransferase (rxn07880_c0), EC 2.3.1.16, 2.3.1.9
   CoA + 7-Methyl-3-oxo-6-octenoyl-CoA ⇌ Acetyl-CoA + 5-Methylhex-4-enoyl-CoA  (cytosol)
   Genes: CP102254_1_2108

34. 3-methylcrotonyl-CoA:acetyl-CoA C-acyltransferase (rxn07884_c0), EC 2.3.1.16, 2.3.1.9
   CoA + 5-Methyl-3-oxo-4-hexenoyl-CoA ⇌ H+ + Acetyl-CoA + Dimethylacryloyl-CoA  (cytosol)
   Genes: CP102254_1_2108

35. Glycerol:NADP+ oxidoreductase (rxn00765_c0), EC 1.1.1.2
   NADP + Glycerol ⇌ H+ + NADPH + D-Glyceraldehyde  (cytosol)
   Genes: CP102254_1_1132 or CP102254_1_1164 or CP102254_1_1428 or CP102254_1_1535 or CP102254_1_157 or CP102254_1_1631 or CP102254_1_1654 or CP102254_1_1861 or CP102254_1_2039 or CP102254_1_2366 or CP102254_1_2567 or CP102254_1_3108 or CP102254_1_3320 or CP102254_1_369 or CP102254_1_658 or CP102254_1_817

36. (R)-Mevalonate:NADP+ oxidoreductase (rxn01609_c0), EC 1.1.1.2
   NADPH + Mevaldate → NADP + Mevalonic acid  (cytosol)
   Genes: CP102254_1_1132 or CP102254_1_1164 or CP102254_1_1428 or CP102254_1_1535 or CP102254_1_157 or CP102254_1_1631 or CP102254_1_1654 or CP102254_1_1861 or CP102254_1_2039 or CP102254_1_2366 or CP102254_1_3320 or CP102254_1_369 or CP102254_1_658

37. indole-3-ethanol:NADP+ oxidoreductase (rxn01939_c0), EC 1.1.1.2
   NADP + Tryptophol ⇌ H+ + NADPH + Indoleacetaldehyde  (cytosol)
   Genes: CP102254_1_1132 or CP102254_1_1164 or CP102254_1_1428 or CP102254_1_1535 or CP102254_1_157 or CP102254_1_1631 or CP102254_1_1654 or CP102254_1_1861 or CP102254_1_2039 or CP102254_1_2366 or CP102254_1_3320 or CP102254_1_369 or CP102254_1_658

38. (S)-3-Hydroxybutanoyl-CoA hydro-lyase (rxn02167_c0), EC 4.2.1.55
   (S)-3-Hydroxybutyryl-CoA ⇌ H2O + Crotonyl-CoA  (cytosol)
   Genes: CP102254_1_1140 or CP102254_1_2107

39. (3R)-3-Hydroxybutanoyl-CoA hydro-lyase (rxn02168_c0), EC 4.2.1.55
   (R)-3-Hydroxybutanoyl-CoA ⇌ H2O + Crotonyl-CoA  (cytosol)
   Genes: CP102254_1_1140 or CP102254_1_2107

40. rxn03874 (rxn03874_c0), EC 4.2.1.55
   H2O + H+ + Crotonyl-CoA ⇌ 3-Hydroxybutanoyl-CoA  (cytosol)
   Genes: CP102254_1_1140 or CP102254_1_2107

41. rxn02527 (rxn02527_c0), EC 1.1.1.-
   H+ + NADH + Butanal ⇌ NAD + n-Butanol  (cytosol)
   Genes: CP102254_1_1132 or CP102254_1_1164 or CP102254_1_1428 or CP102254_1_1535 or CP102254_1_157 or CP102254_1_1631 or CP102254_1_1654 or CP102254_1_1861 or CP102254_1_2039 or CP102254_1_2366 or CP102254_1_3320 or CP102254_1_369 or CP102254_1_658

42. rxn02528 (rxn02528_c0), EC 1.1.1.2
   H+ + NADPH + Butanal ⇌ NADP + n-Butanol  (cytosol)
   Genes: CP102254_1_1132 or CP102254_1_1164 or CP102254_1_1428 or CP102254_1_1535 or CP102254_1_157 or CP102254_1_1631 or CP102254_1_1654 or CP102254_1_1861 or CP102254_1_2039 or CP102254_1_2366 or CP102254_1_3320 or CP102254_1_369 or CP102254_1_658

43. 3alpha,7alpha,24-trihydroxy-5beta-cholestanoyl-CoA:NAD+ oxidoreductase (rxn03287_c0), EC 1.1.1.35
   NAD + 3alpha,7alpha,24-Trihydroxy-5beta-cholestanoyl-CoA ⇌ H+ + NADH + 3alpha,7alpha-Dihydroxy-5beta-24-oxocholestanoyl-CoA  (cytosol)
   Genes: CP102254_1_2106

44. acetyl-CoA C-acyltransferase, putative / 3-ketoacyl-CoA thiolase, putative (rxn03288_c0), EC 2.3.1.16, 2.3.1.9
   CoA + 3alpha,7alpha-Dihydroxy-5beta-24-oxocholestanoyl-CoA → Propionyl-CoA + Chenodeoxyglycocholoyl-CoA  (cytosol)
   Genes: CP102254_1_2108

45. 3alpha,7alpha,12alpha,24-tetrahydroxy-5beta-cholestanoyl-CoA:NAD+ oxidoreductase (rxn03289_c0), EC 1.1.1.35
   NAD + 3alpha,7alpha,12alpha,24-Tetrahydroxy-5beta-cholestanoyl-CoA ⇌ H+ + NADH + 3alpha,7alpha,12alpha-Trihydroxy-5beta-24-oxocholestanoyl-CoA  (cytosol)
   Genes: CP102254_1_2106

46. 3alpha,7alpha,12alpha,24-tetrahydroxy-5beta-cholestanoyl-CoA:NAD+ oxidoreductase (rxn15495_c0), EC 1.1.1.35
   NAD + (24R,25R)-3alpha,7alpha,12alpha,24-Tetrahydroxy-5beta-cholestan-26- oyl-CoA ⇌ H+ + NADH + 3alpha,7alpha,12alpha-Trihydroxy-5beta-24-oxocholestanoyl-CoA  (cytosol)
   Genes: CP102254_1_2106

47. 6-Hydroxyhexanoate:NADP+ oxidoreductase (rxn03546_c0), EC 1.1.1.2
   NADP + 6-Hydroxyhexanoate ⇌ H+ + NADPH + 6-Oxohexanoate  (cytosol)
   Genes: CP102254_1_1132 or CP102254_1_1164 or CP102254_1_1428 or CP102254_1_1535 or CP102254_1_157 or CP102254_1_1631 or CP102254_1_1654 or CP102254_1_1861 or CP102254_1_2039 or CP102254_1_2366 or CP102254_1_3320 or CP102254_1_369 or CP102254_1_658

48. (3S)-3-Hydroxyacyl-CoA:NAD+ oxidoreductase (rxn03860_c0), EC 1.1.1.35
   NAD + (Hydroxymethylphenyl)succinyl-CoA ⇌ H+ + NADH + Benzoylsuccinyl-CoA  (cytosol)
   Genes: CP102254_1_2106

49. (S)-3-hydroxyacyl-CoA:NAD+ oxidoreductase (rxn04750_c0), EC 1.1.1.35
   H+ + NADH + 3-Oxoadipyl-CoA → NAD + (3S)-3-Hydroxyadipyl-CoA  (cytosol)
   Genes: CP102254_1_2106

50. 3-hydroxy-5-methylhex-4-enoyl-CoA:NAD+ oxidoreductase (rxn07883_c0), EC 1.1.1.35
   NAD + 3-Hydroxy-5-methylhex-4-enoyl-CoA ⇌ H+ + NADH + 5-Methyl-3-oxo-4-hexenoyl-CoA  (cytosol)
   Genes: CP102254_1_2106

51. 3-hydroxyacyl-CoA dehydrogenase (3-oxooctadecanoyl-CoA) (rxn08700_c0), EC 1.1.1.35
   NAD + (S)-3-Hydroxyoctadecanoyl-CoA → H+ + NADH + 3-Oxostearoyl-CoA  (cytosol)
   Genes: CP102254_1_2106

52. 3-ketoacyl-CoA thiolase (rxn08767_c0), EC 2.3.1.16, 2.3.1.9
   CoA + 3-Oxostearoyl-CoA → H+ + Acetyl-CoA + Palmitoyl-CoA  (cytosol)
   Genes: CP102254_1_2108

53. 3-Hydroxy-2-methylpropanoate:NAD+ oxidoreductase (rxn15510_c0), EC 1.1.1.35
   NAD + (2R)-3-hydroxy-2-methylpropanoate ⇌ H+ + NADH + (2S)-2-methyl-3-oxopropanoate  (cytosol)
   Genes: CP102254_1_2106

Genes: CP102254_1_2108, CP102254_1_1132, CP102254_1_1164, CP102254_1_1428, CP102254_1_1535, CP102254_1_157, CP102254_1_1631, CP102254_1_1654, CP102254_1_1861, CP102254_1_2039, CP102254_1_2366, CP102254_1_3320, CP102254_1_369, CP102254_1_658, CP102254_1_2567, CP102254_1_3108, CP102254_1_817, CP102254_1_2106, CP102254_1_1140, CP102254_1_2107, CP102254_1_1077, CP102254_1_1078, CP102254_1_1880, CP102254_1_1881, CP102254_1_1883, CP102254_1_2103, CP102254_1_2104, CP102254_1_3288, CP102254_1_3289